AGORA2 Leptotrichia wadei DSM 19758: Reactions with no subsystem
Organism: Leptotrichia wadei DSM 19758
1 reaction.

- 0.0030965 10-Formyltetrahydrofolate + 0.0030965 2-Demethylmenaquinone 8 + 0.0030965 5-Methyltetrahydrofolate + 0.0030965 acyl carrier protein + 0.025011 Peptidoglycan polymer (n subunits) + 0.0030965 Adenosylcobalamin + 0.42793 L-alanine + 0.0030965 S-Adenosyl-L-methionine + 0.2467 L-arginine + 0.20083 L-asparagine + 0.20083 L-aspartate + 40.1102 ATP + 0.0030965 calcium(2+) + 0.0030965 Chloride + 0.010648 cardiolipin (tetraoctadecanoyl, n-C18:0) + 0.010648 cardiolipin (14-methyl-hexadecanoyl, anteiso-C17) + 0.010648 cardiolipin (15-methyl-hexadecanoyl, iso-C17) + 0.0030965 CoA + 0.0030965 Co2+ + 0.025011 core oligosaccharide lipid A + 0.084104 CTP + 0.0030965 Cu2+ + 0.076147 L-cysteine + 0.022658 dATP + 0.0093901 dCTP + 0.0093901 dGTP + DNA replication + 0.02504 dTDP-L-rhamnose + 0.022658 dTTP + 0.0030965 FAD + 0.0030965 Fe2+ + 0.0030965 Fe3+ + 0.21909 L-glutamine + 0.21909 L-glutamate + 0.50987 Glycine + 0.0030965 Reduced glutathione + 0.13541 GTP + 35.5403 H2O + 0.079264 L-histidine + 0.2418 L-isoleucine + 0.0030965 potassium + 0.02504 KDO(2)-lipid IV(A) with laurate + 0.37539 L-leucine + 0.28544 L-lysine + 0.1278 L-methionine + 0.0030965 magnesium + 0.0030965 Mn2+ + 0.0030965 Menaquinone 8 + 0.0030965 NAD+ + 0.0030965 NADP+ + 0.010648 phosphatidylethanolamine (dioctadecanoyl, n-C18:0) + 0.010648 Phosphatidylethanolamine (14-methyl-hexadecanoyl, anteiso-C17) + 0.010648 Phosphatidylethanolamine (15-methyl-hexadecanoyl, iso-C17) + 0.010648 Phosphatidylglycerol (dioctadecanoyl, n-C18:0) + 0.010648 Phosphatidylglycerol (14-methyl-hexadecanoyl, anteiso-C17) + 0.010648 Phosphatidylglycerol (15-methyl-hexadecanoyl, iso-C17) + 0.15452 L-phenylalanine + 0.0030965 Protoheme + 0.18435 L-proline + Protein biosynthesis + 0.0030965 Putrescine + 0.0030965 Pyridoxal 5-phosphate + 0.0030965 Ubiquinone-8 + 0.0030965 Riboflavin + RNA transcription + 0.17946 L-serine + 0.0030965 Siroheme + 0.0030965 sulfate + 0.0030965 Spermidine + 0.0030965 5,6,7,8-Tetrahydrofolate + 0.0030965 Thiamine diphosphate + 0.21107 L-threonine + 0.047202 L-tryptophan + 0.12068 L-tyrosine + 0.025011 Undecaprenyl diphosphate + 0.090832 UTP + 0.35223 L-valine + 0.0030965 Zinc -> 0.025011 Peptidoglycan polymer (n-1 subunits) + 40 ADP + 0.0030965 apoprotein + Produced biomass + 0.0030965 Cobinamide + 0.0030965 5,6-Dimethylbenzimidazole + 40 H+ + 39.9969 phosphate + 0.48461 Diphosphate in the cytoplasm. bio1, no gene assigned.